One subsystem of AGORA2 Escherichia coli DEC12A, a genome-scale metabolic model of Escherichia coli DEC12A, version 2.01: 30 reactions and 40 genes.

1. 5-dehydro-D-gluconate reductase, EC 1.1.1.69
   5-Dehydro-D-gluconate + H+ + NADPH <=> D-gluconate + NADP+  (cytosol)
   MetaNetX MNXR7181

2. Gluconate dehydratase, EC 4.2.1.39
   D-gluconate => 2-Dehydro-3-deoxy-D-gluconate + H2O  (cytosol)
   Genes: WP_001273741.1
   MetaNetX MNXR7637

3. gluconokinase, EC 2.7.1.12
   ATP + D-gluconate => 6-Phospho-D-gluconate + ADP + H+  (cytosol)
   Genes: (WP_000108330.1 or BE86_RS06475) or (WP_000108330.1 or BE86_RS06475)
   Rhea 19436; KEGG R01737; MetaNetX MNXR100390

4. 6-phosphogluconate dehydratase, EC 4.2.1.12
   6-Phospho-D-gluconate => 2-Dehydro-3-deoxy-D-gluconate 6-phosphate + H2O  (cytosol)
   Genes: 868191.3.2158_2.peg
   MetaNetX MNXR1874

5. 2-dehydro-3-deoxy-phosphogluconate aldolase, EC 4.1.2.14
   2-Dehydro-3-deoxy-D-gluconate 6-phosphate => Glyceraldehyde 3-phosphate + Pyruvate  (cytosol)

6. 2-Deoxy-D-ribose-5-phosphate acetaldehyde-lyase, EC 4.1.2.4
   2-deoxy-D-ribose 5-phosphate(2-) <=> Acetaldehyde + Glyceraldehyde 3-phosphate  (cytosol)
   Genes: BE86_RS24345
   MetaNetX MNXR50871

7. Transaldolase, EC 2.2.1.2
   Glyceraldehyde 3-phosphate + Sedoheptulose 7-phosphate <=> D-Erythrose 4-phosphate + D-Fructose 6-phosphate  (cytosol)
   Genes: 868191.3.126_41.peg or 868191.3.2946_41.peg
   KEGG R01827; MetaNetX MNXR104715

8. Sedoheptulose 1,7-bisphosphate D-glyceraldehyde-3-phosphate-lyase, EC 4.1.2.13
   Sedoheptulose 1,7-bisphosphate <=> Dihydroxyacetone phosphate + D-Erythrose 4-phosphate  (cytosol)
   Genes: BE86_RS09225 or BE86_RS13430
   MetaNetX MNXR2186

9. Transketolase, EC 2.2.1.1
   D-Erythrose 4-phosphate + D-xylulose 5-phosphate(2-) <=> D-Fructose 6-phosphate + Glyceraldehyde 3-phosphate  (cytosol)
   Genes: 868191.3.2947_42.peg or 868191.3.3473_42.peg
   KEGG R01830; MetaNetX MNXR104869

10. D-xylulose-5-phosphate:thiamin diphosphate glycolaldehydetransferase
   H+ + Thiamine diphosphate + D-xylulose 5-phosphate(2-) <=> alpha,beta-Dihydroxyethyl-ThDP + Glyceraldehyde 3-phosphate  (cytosol)
   Genes: WP_000006815.1

11. Transketolase, EC 2.2.1.1
   alpha-D-Ribose 5-phosphate + D-xylulose 5-phosphate(2-) <=> Glyceraldehyde 3-phosphate + Sedoheptulose 7-phosphate  (cytosol)
   Genes: 868191.3.2947_42.peg or 868191.3.3473_42.peg
   MetaNetX MNXR104868

12. ATPSedoheptulose 7-phosphate 1-phosphotransferase, EC 2.7.1.11
   ATP + Sedoheptulose 7-phosphate => ADP + H+ + Sedoheptulose 1,7-bisphosphate  (cytosol)
   Genes: BE86_RS03975
   MetaNetX MNXR4174

13. Phosphogluconate Dehydrogenase, EC 1.1.1.351, 1.1.1.44
   6-Phospho-D-gluconate + NADP+ => CO2 + NADPH + D-ribulose 5-phosphate(2-)  (cytosol)
   Genes: 868191.3.2370_18.peg
   Rhea 10119; KEGG R01528; MetaNetX MNXR100389

14. Ribulose 5-Phosphate 3-Epimerase, EC 5.1.3.1
   D-ribulose 5-phosphate(2-) <=> D-xylulose 5-phosphate(2-)  (cytosol)
   Genes: BE86_RS06750 or WP_000816280.1
   KEGG R01529; MetaNetX MNXR104083

15. Ribose-5-Phosphate Isomerase, EC 5.3.1.6
   alpha-D-Ribose 5-phosphate <=> D-ribulose 5-phosphate(2-)  (cytosol)
   Genes: 868191.3.3445_39.peg or 868191.3.3446_39.peg or 868191.3.4841_40.peg
   MetaNetX MNXR104084

16. Deoxyribokinase, EC 2.7.1.15
   ATP + 2-deoxy-D-ribose => 2-deoxy-D-ribose 5-phosphate(2-) + ADP + H+  (cytosol)
   Genes: WP_001300603.1 or WP_000621656.1 or BE86_RS04850
   Rhea 30874; KEGG R02750; MetaNetX MNXR97781

17. 2-Deoxy-D-Ribose 1-Phosphate 1, 5-Phosphomutase Ec:5.4.2.7
   2-Deoxy-D-ribose 1-phosphate <=> 2-deoxy-D-ribose 5-phosphate(2-)  (cytosol)
   Genes: (WP_000816471.1 or WP_000090613.1 or BE86_RS24335) or BE86_RS02335
   MetaNetX MNXR4396

18. glucose 6-phosphate dehydrogenase
   D-Glucose 6-phosphate + NADP+ => 6-phospho-D-glucono-1,5-lactone + H+ + NADPH  (cytosol)
   Genes: BE86_RS14955 or WP_000301727.1

19. 6-Phosphogluconolactonase, EC 3.1.1.31
   6-phospho-D-glucono-1,5-lactone + H2O => 6-Phospho-D-gluconate + H+  (cytosol)
   Genes: 868191.3.906_32.peg
   Rhea 12559; KEGG R02035; MetaNetX MNXR102539

20. Glucose dehydrogenase (ubiquinone-8 as acceptor), periplasmatic
   D-glucose [periplasm] + H2O [periplasm] + Ubiquinone-8 [cytosol] => D-gluconate [periplasm] + H+ [periplasm] + Ubiquinol-8 [cytosol]

21. beta-D-Glucose:quinone 1-oxoreductase (menaquinone)
   beta D-glucose + Menaquinone 8 <=> Gluconolactone + Menaquinol 8  (cytosol)
   Genes: 868191.3.243_17.peg

22. beta-D-Glucose:quinone 1-oxoreductase (ubiquinone), irreversible
   beta D-glucose + Ubiquinone-8 => Gluconolactone + Ubiquinol-8  (cytosol)
   Genes: 868191.3.243_17.peg

23. ATP:Sedoheptulose 1-Phosphotransferase, EC 2.7.1.3
   Sedoheptulose + ATP <=> Sedoheptulose 1-phosphate + ADP + H+  (cytosol)
   Genes: BE86_RS03630
   KEGG R03819

24. L-idonate 5-dehydrogenase, EC 1.1.1.264
   5-Dehydro-D-gluconate + H+ + NADH <=> L-Idonate + NAD+  (cytosol)
   MetaNetX MNXR21918

25. Phosphopentomutase, EC 5.4.2.-, 5.4.2.2, 5.4.2.7
   alpha-D-Ribose 1-phosphate <=> alpha-D-Ribose 5-phosphate  (cytosol)
   Genes: (BE86_RS24335 or WP_000816471.1 or WP_000090613.1) or (WP_000775799.1 or BE86_RS17710) or BE86_RS02335
   MetaNetX MNXR103115

26. Phosphoribosylpyrophosphate Synthetase, EC 2.7.6.1
   ATP + alpha-D-Ribose 5-phosphate <=> AMP + H+ + 5-Phospho-alpha-D-ribose 1-diphosphate  (cytosol)
   Genes: BE86_RS18255 or WP_001298109.1
   MetaNetX MNXR103215

27. Ribokinase, EC 2.7.1.15
   ATP + D-ribose => ADP + H+ + alpha-D-Ribose 5-phosphate  (cytosol)
   Genes: WP_000621656.1 or BE86_RS04850 or WP_001300603.1
   MetaNetX MNXR103431

28. D-Ribulokinase, EC 2.7.1.47
   ATP + D-ribulose => ADP + H+ + D-ribulose 5-phosphate(2-)  (cytosol)
   Genes: (BE86_RS23945 or WP_000951781.1) or (BE86_RS13395 or WP_001195605.1)

29. L-ribulokinase (L-ribulose), EC 2.7.1.16
   ATP + L-Ribulose => ADP + H+ + L-Ribulose 5-phosphate  (cytosol)
   Genes: WP_000951781.1 or BE86_RS23945
   MetaNetX MNXR5448

30. Xylulokinase, EC 2.7.1.17
   ATP + D-xylulose => ADP + H+ + D-xylulose 5-phosphate(2-)  (cytosol)
   Genes: BE86_RS05800
   KEGG R01639; MetaNetX MNXR105255

Genes: WP_001300603.1, WP_000621656.1, BE86_RS04850, BE86_RS24345, 868191.3.2158_2.peg, BE86_RS09225, BE86_RS13430, BE86_RS14955, WP_000301727.1, WP_001273741.1, 868191.3.2370_18.peg, WP_000108330.1, BE86_RS06475, 868191.3.243_17.peg, BE86_RS03630, BE86_RS03975, 868191.3.906_32.peg, BE86_RS24335, WP_000816471.1, WP_000090613.1, WP_000775799.1, BE86_RS17710, BE86_RS02335, BE86_RS18255, WP_001298109.1, BE86_RS23945, WP_000951781.1, BE86_RS13395, WP_001195605.1, BE86_RS06750, WP_000816280.1, 868191.3.3445_39.peg, 868191.3.3446_39.peg, 868191.3.4841_40.peg, 868191.3.126_41.peg, 868191.3.2946_41.peg, WP_000006815.1, 868191.3.2947_42.peg, 868191.3.3473_42.peg, BE86_RS05800

Subsystem: Pentose phosphate pathway